SRR22360833_bin.19 (ParkinsonLab/Chicken_microbiome): L-leucine degradation V (oxidative Stickland reaction)
Organism: an organism or community that the file does not name
3 reactions and 1 gene.

- 2-Oxoglutarate + L-Leucine ⇌ L-Glutamate + 4MOP in the cytosol. L-Leucine:2-oxoglutarate aminotransferase (EC 2.6.1.42), encoded by k141_95553_2887_1844. KEGG R01090; MetaNetX MNXR96229.
- 2-Oxoglutarate + L-Valine ⇌ L-Glutamate + 3-Methyl-2-oxobutanoate in the cytosol. L-Valine:2-oxoglutarate aminotransferase (EC 2.6.1.42), encoded by k141_95553_2887_1844. KEGG R01214; MetaNetX MNXR96230.
- 2-Oxoglutarate + L-Isoleucine ⇌ L-Glutamate + 3MOP in the cytosol. L-Isoleucine:2-oxoglutarate aminotransferase (EC 2.6.1.42), encoded by k141_95553_2887_1844. KEGG R02199; MetaNetX MNXR96228.